KBase model GCF_000739085.1: Nitrogen metabolism
Organism: Amycolatopsis methanolica 239
5 reactions and 10 genes.
The model file names no subsystems; reactions are grouped by the subsystem or pathway that their identifiers have in BiGG, VMH, KEGG or MetaCyc, so a group may be only a fragment of its pathway.

- 3 NADH + 5 H+ + Nitrite -> 2 H2O + 3 NAD + NH3 in the cytosol. ammonium-hydroxide:NADP+ oxidoreductase (EC 1.6.6.-, 1.7.1.15, 1.7.1.4), encoded by AMETH_RS05050 and AMETH_RS05055 and AMETH_RS05070 and AMETH_RS18220 and AMETH_RS05065.
- H+ + H2CO3 <-> H2O + CO2 in the cytosol. carbonate hydro-lyase (carbon-dioxide-forming) (EC 4.2.1.1), encoded by AMETH_RS25620 and AMETH_RS07745 and AMETH_RS32710.
- NADH + 2 O2 + 2 NO <-> NAD + H+ + 2 Nitrate in the cytosol. nitric oxide, NAD(P)H2:oxygen oxidoreductase (EC 1.14.12.17), encoded by AMETH_RS30395 and AMETH_RS33980.
- NADPH + 2 O2 + 2 NO <-> NADP + H+ + 2 Nitrate in the cytosol. nitric oxide, NADPH2:oxygen oxidoreductase (EC 1.14.12.17), encoded by AMETH_RS30395 and AMETH_RS33980.
- 3 NADPH + 5 H+ + Nitrite -> 2 H2O + 3 NADP + NH3 in the cytosol. Nitrite reductase (NAD(P)H) (EC 1.7.1.4), encoded by (AMETH_RS05055 and AMETH_RS05065) or AMETH_RS05070.

Genes: AMETH_RS05050, AMETH_RS05055, AMETH_RS05070, AMETH_RS18220, AMETH_RS05065, AMETH_RS25620, AMETH_RS07745, AMETH_RS32710, AMETH_RS30395, AMETH_RS33980